A KEGG organism pathway
Organism: Pseudomonas atacamensis (Prokaryotes > Bacteria > other Gammaproteobacteria > Pseudomonas)
Genes are placed on KEGG's reference pathway by orthology. The organism may not use every step.
Only part of this genome's gene assignments is listed here.

[Reaction sequence 1]
1. IMP => Xanthosine 5'-phosphate. IMP + NAD+ + H2O <=> Xanthosine 5'-phosphate + NADH + H+ (R01130, EC 1.1.1.205). Catalysed by IMP dehydrogenase: guaB (JWU58_06065).
2. Xanthosine 5'-phosphate => GMP. ATP + Xanthosine 5'-phosphate + Ammonia <=> AMP + Diphosphate + GMP (R01230, EC 6.3.5.2). Catalysed by GMP synthase (glutamine-hydrolysing): guaA (JWU58_06070). Alternatively: ATP + Xanthosine 5'-phosphate + L-Glutamine + H2O <=> AMP + Diphosphate + GMP + L-Glutamate (R01231, EC 6.3.5.2). Catalysed by GMP synthase (glutamine-hydrolysing): guaA.
3. GMP <=> GDP. ATP + GMP <=> ADP + GDP (R00332, EC 2.7.4.8). Catalysed by guanylate kinase: gmk (JWU58_01405).
4. GDP <=> GTP. ATP + GDP <=> ADP + GTP (R00330, EC 2.7.4.6). Catalysed by nucleoside-diphosphate kinase: ndk (JWU58_05985).

[Reaction sequence 2 (genes listed for only part of it)]
1. AMP => IMP. Reaction R00181.
2. IMP => Inosine. IMP + H2O <=> Inosine + Orthophosphate (R01126, EC 3.1.3.5, 3.1.3.-). Catalysed by 5'/3'-nucleotidase: surE (JWU58_21925); GMP/IMP 5'-nucleotidase: yrfG (JWU58_25990).
3. From the substrate of step 1: AMP => Adenosine. AMP + H2O <=> Adenosine + Orthophosphate (R00183, EC 3.1.3.5). Catalysed by 5'/3'-nucleotidase: surE.
4. Adenosine => Inosine. Adenosine + H2O <=> Inosine + Ammonia (R01560, EC 3.5.4.4). Catalysed by purine-nucleoside/S-methyl-5'-thioadenosine phosphorylase / adenosine deaminase: pgeF (JWU58_04845).
5. Inosine <=> Hypoxanthine. Inosine + Orthophosphate <=> Hypoxanthine + alpha-D-Ribose 1-phosphate (R01863, EC 2.4.2.1). Catalysed by purine-nucleoside/S-methyl-5'-thioadenosine phosphorylase / adenosine deaminase: pgeF.
6. Hypoxanthine => Xanthine. Hypoxanthine + NAD+ + H2O <=> Xanthine + NADH + H+ (R01768, EC 1.17.1.4). Catalysed by xanthine dehydrogenase YagR molybdenum-binding subunit: JWU58_13275; xanthine dehydrogenase small subunit: xdhA (JWU58_18355); xanthine dehydrogenase large subunit: xdhB (JWU58_18360); xanthine dehydrogenase YagT iron-sulfur-binding subunit: paoA (JWU58_11430).
7. Xanthine => Urate. Xanthine + NAD+ + H2O <=> Urate + NADH + H+ (R02103, EC 1.17.1.4). Catalysed by xanthine dehydrogenase YagR molybdenum-binding subunit: JWU58_13275; xanthine dehydrogenase small subunit: xdhA; xanthine dehydrogenase large subunit: xdhB; xanthine dehydrogenase YagT iron-sulfur-binding subunit: paoA.

[Reaction sequence 3 (genes listed for only part of it)]
1. IMP => N6-(1,2-Dicarboxyethyl)-AMP. Reaction R01135.
2. N6-(1,2-Dicarboxyethyl)-AMP => AMP. N6-(1,2-Dicarboxyethyl)-AMP <=> Fumarate + AMP (R01083, EC 4.3.2.2). Catalysed by adenylosuccinate lyase: purB (JWU58_10655).
3. AMP <=> ADP. ATP + AMP <=> 2 ADP (R00127, EC 2.7.4.3). Catalysed by adenylate kinase: adk (JWU58_22210).
4. ADP <=> ATP. ATP + NDP <=> ADP + Nucleoside triphosphate (R00331, EC 2.7.4.6). Catalysed by nucleoside-diphosphate kinase: ndk.

[Reaction sequence 4 (genes listed for only part of it)]
1. UDP <=> dUDP. Reaction R02018.
2. dUDP <=> dUTP. ATP + dUDP <=> ADP + dUTP (R02331, EC 2.7.4.6). Catalysed by nucleoside-diphosphate kinase: ndk.
3. dUTP => dUMP. dUTP + H2O <=> dUMP + Diphosphate (R02100, EC 3.6.1.23). Catalysed by dUTP diphosphatase: dut (JWU58_01460).
4. dUMP => dTMP. Reaction R02101 or R06613.
5. dTMP => dTDP. Reaction R02094.
6. dTDP <=> dTTP. ATP + dTDP <=> ADP + dTTP (R02093, EC 2.7.4.6). Catalysed by nucleoside-diphosphate kinase: ndk.

[Reaction sequence 5]
1. GMP => Guanosine. GMP + H2O <=> Guanosine + Orthophosphate (R01227, EC 3.1.3.5, 3.1.3.-). Catalysed by 5'/3'-nucleotidase: surE; GMP/IMP 5'-nucleotidase: yrfG.
2. Guanosine <=> Guanine. Guanosine + Orthophosphate <=> Guanine + alpha-D-Ribose 1-phosphate (R02147, EC 2.4.2.1). Catalysed by purine-nucleoside/S-methyl-5'-thioadenosine phosphorylase / adenosine deaminase: pgeF.
3. Guanine => Xanthine. Guanine + H2O <=> Xanthine + Ammonia (R01676, EC 3.5.4.3). Catalysed by guanine deaminase: guaD (JWU58_18370).
4. Xanthine => Urate. Reaction R02103 (JWU58_13275, xdhA, xdhB, paoA), as in step 7 of reaction sequence 2.

[Reaction sequence 6 (genes listed for only part of it)]
1. ADP => dADP. Reaction R02017.
2. dADP <=> dATP. ATP + dADP <=> ADP + dATP (R01137, EC 2.7.4.6). Catalysed by nucleoside-diphosphate kinase: ndk.
3. New starting compound: GDP => dGDP. Reaction R02019.
4. dGDP <=> dGTP. ATP + dGDP <=> ADP + dGTP (R01857, EC 2.7.4.6). Catalysed by nucleoside-diphosphate kinase: ndk.
5. New starting compound: CDP => dCDP. Reaction R02024.
6. dCDP <=> dCTP. ATP + dCDP <=> ADP + dCTP (R02326, EC 2.7.4.6). Catalysed by nucleoside-diphosphate kinase: ndk.
7. New starting compound: UDP <=> dUDP. Reaction R02018.
8. dUDP <=> dUTP. Reaction R02331 (ndk), as in step 2 of reaction sequence 4.

[Reaction sequence 7 (genes listed for only part of it)]
1. UMP <=> UDP. ATP + UMP <=> ADP + UDP (R00158, EC 2.7.4.22). Catalysed by uridylate kinase: pyrH (JWU58_22055).
2. UDP <=> UTP. ATP + UDP <=> ADP + UTP (R00156, EC 2.7.4.6). Catalysed by nucleoside-diphosphate kinase: ndk.
3. UTP => CTP. Reaction R00571 or R00573.
4. CTP <=> CDP. ATP + CDP <=> ADP + CTP (R00570, EC 2.7.4.6). Catalysed by nucleoside-diphosphate kinase: ndk.

[Further reactions]
- AMP => Adenine. AMP + H2O <=> Adenine + D-Ribose 5-phosphate (R00182, EC 3.2.2.4). Catalysed by AMP nucleosidase: amn (JWU58_04370).
- Adenine => Hypoxanthine. Adenine + H2O <=> Hypoxanthine + Ammonia (R01244, EC 3.5.4.2). Catalysed by adenine deaminase: JWU58_24040.
- dGMP => Deoxyguanosine. dGMP + H2O <=> Deoxyguanosine + Orthophosphate (R01968, EC 3.1.3.5). Catalysed by 5'/3'-nucleotidase: surE.
- Guanine => GMP. GMP + Diphosphate <=> Guanine + 5-Phospho-alpha-D-ribose 1-diphosphate (R01229, EC 2.4.2.22). Catalysed by xanthine phosphoribosyltransferase: JWU58_01565.
- dGMP <=> dGDP. ATP + dGMP <=> ADP + dGDP (R02090, EC 2.7.4.8). Catalysed by guanylate kinase: gmk.
- Cytosine => Uracil. Cytosine + H2O <=> Uracil + Ammonia (R00974, EC 3.5.4.1). Catalysed by cytosine/creatinine deaminase: codA (JWU58_09835).
- Uracil => UMP. UMP + Diphosphate <=> Uracil + 5-Phospho-alpha-D-ribose 1-diphosphate (R00966, EC 2.4.2.9). Catalysed by uracil phosphoribosyltransferase: upp (JWU58_05400); pyrimidine operon attenuation protein / uracil phosphoribosyltransferase: pyrR (JWU58_02510).
- UMP => Uridine. UMP + H2O <=> Uridine + Orthophosphate (R00963, EC 3.1.3.5). Catalysed by 5'/3'-nucleotidase: surE.
- CMP => Cytidine. CMP + H2O <=> Cytidine + Orthophosphate (R00511, EC 3.1.3.5). Catalysed by 5'/3'-nucleotidase: surE.
- CMP <=> CDP. ATP + CMP <=> ADP + CDP (R00512, EC 2.7.4.25). Catalysed by CMP/dCMP kinase: cmk (JWU58_08550).
- dUMP => Deoxyuridine. dUMP + H2O <=> Deoxyuridine + Orthophosphate (R02102, EC 3.1.3.5). Catalysed by 5'/3'-nucleotidase: surE.
- dCMP => Deoxycytidine. dCMP + H2O <=> Deoxycytidine + Orthophosphate (R01664, EC 3.1.3.5). Catalysed by 5'/3'-nucleotidase: surE.
- dCMP <=> dCDP. ATP + dCMP <=> ADP + dCDP (R01665, EC 2.7.4.25). Catalysed by CMP/dCMP kinase: cmk.
- dCTP => dUTP. dCTP + H2O <=> dUTP + Ammonia (R02325, EC 3.5.4.13). Catalysed by dCTP deaminase: JWU58_21520.
- dTMP => Thymidine. dTMP + H2O <=> Thymidine + Orthophosphate (R01569, EC 3.1.3.5). Catalysed by 5'/3'-nucleotidase: surE.
- dTTP => dTMP. dTTP + H2O <=> dTMP + Diphosphate (R11323, EC 3.6.1.9, 3.6.1.-). Catalysed by nucleoside triphosphate diphosphatase: mazG (JWU58_07835); nucleoside triphosphate pyrophosphatase: maf (JWU58_23305).
- Adenosine <=> Adenine. Adenosine + Orthophosphate <=> Adenine + alpha-D-Ribose 1-phosphate (R01561, EC 2.4.2.1). Catalysed by purine-nucleoside/S-methyl-5'-thioadenosine phosphorylase / adenosine deaminase: pgeF.
- Xanthine => Xanthosine 5'-phosphate. Xanthosine 5'-phosphate + Diphosphate <=> Xanthine + 5-Phospho-alpha-D-ribose 1-diphosphate (R02142, EC 2.4.2.22). Catalysed by xanthine phosphoribosyltransferase: JWU58_01565.
- Xanthosine 5'-phosphate => Xanthosine. Xanthosine 5'-phosphate + H2O <=> Xanthosine + Orthophosphate (R02719, EC 3.1.3.5). Catalysed by 5'/3'-nucleotidase: surE.
- ATP => AMP. ATP + H2O <=> AMP + Diphosphate (R00087, EC 3.6.1.9). Catalysed by nucleoside triphosphate diphosphatase: mazG.
- GTP => GMP. GTP + H2O <=> GMP + Diphosphate (R00426, EC 3.6.1.9). Catalysed by nucleoside triphosphate diphosphatase: mazG.
- UTP => UMP. UTP + H2O <=> UMP + Diphosphate (R00662, EC 3.6.1.9, 3.6.1.-). Catalysed by nucleoside triphosphate diphosphatase: mazG; nucleoside triphosphate pyrophosphatase: maf.
- CTP => CMP. CTP + H2O <=> CMP + Diphosphate (R00515, EC 3.6.1.9, 3.6.1.-). Catalysed by nucleoside triphosphate diphosphatase: mazG; nucleoside triphosphate pyrophosphatase: maf.
- XTP => Xanthosine 5'-phosphate. XTP + H2O <=> Xanthosine 5'-phosphate + Diphosphate (R02720, EC 3.6.1.66). Catalysed by XTP/dITP diphosphohydrolase: rdgB (JWU58_02450).
- dIDP <=> dITP. ATP + dIDP <=> ADP + dITP (R03530, EC 2.7.4.6). Catalysed by nucleoside-diphosphate kinase: ndk.
- dITP => 2'-Deoxyinosine 5'-phosphate. dITP + H2O <=> 2'-Deoxyinosine 5'-phosphate + Diphosphate (R03531, EC 3.6.1.66). Catalysed by XTP/dITP diphosphohydrolase: rdgB.
- 2'-Deoxyinosine 5'-phosphate => Deoxyinosine. 2'-Deoxyinosine 5'-phosphate + H2O <=> Deoxyinosine + Orthophosphate (R12958, EC 3.1.3.5). Catalysed by 5'/3'-nucleotidase: surE.
- IDP <=> ITP. ATP + IDP <=> ADP + ITP (R00722, EC 2.7.4.6). Catalysed by nucleoside-diphosphate kinase: ndk.
- dAMP <=> dADP. ATP + dAMP <=> ADP + dADP (R01547, EC 2.7.4.3). Catalysed by adenylate kinase: adk.
- dAMP => Deoxyadenosine. dAMP + H2O <=> Deoxyadenosine + Orthophosphate (R02088, EC 3.1.3.5). Catalysed by 5'/3'-nucleotidase: surE.

This pathway is Nucleotide metabolism - Pseudomonas atacamensis.
KEGG pathway pata01232
Class: Pathway map

[Modules complete in this genome]
- Adenine ribonucleotide biosynthesis, IMP => ADP,ATP (M00049)
- Guanine ribonucleotide biosynthesis, IMP => GDP,GTP (M00050)
- Pyrimidine deoxyribonucleotide biosynthesis, UDP => dTTP (M00938)
- Guanine ribonucleotide degradation, GMP => Urate (M00959)
- Adenine ribonucleotide degradation, AMP => Urate (M00958)
